Nucleotide interconversion in Providencia rustigianii DSM 4541
Subsystem of AGORA 1.03 Providencia rustigianii DSM 4541, a genome-scale metabolic model of Providencia rustigianii DSM 4541. It holds 78 reactions and 85 genes.

reaction | equation | compartment | EC | gene rule | PMID
23PDE2: 2,3-Cyclic UMP 3-nucleotidohydrolase | 2,3-cyclic UMP(1-) + H2O => 3-UMP(2-) + H+ | cytosol | - | 500637.6.peg.419 or 500637.6.peg.6671 | -
23PDE4: 2,3-Cyclic CMP 3-nucleotidohydrolase | 2,3-Cyclic CMP + H2O => 3-cmp + H+ | cytosol | - | 500637.6.peg.419 or 500637.6.peg.6671 | -
23PDE7: 2,3-Cyclic AMP 3-nucleotidohydrolase | 2,3-Cyclic AMP + H2O => 3-AMP(2-) + H+ | cytosol | - | 500637.6.peg.419 or 500637.6.peg.6671 | -
23PDE9: 2,3-Cyclic GMP 3-nucleotidohydrolase | 2,3-Cyclic GMP + H2O => 3-GMP + H+ | cytosol | - | 500637.6.peg.419 or 500637.6.peg.6671 | -
ADK1: Adenylate Kinase | AMP + ATP <=> 2 ADP | cytosol | 2.7.4.3 | 500637.6.peg.2022 or 500637.6.peg.6344 | -
ADK3: Adentylate Kinase (GTP) | AMP + GTP <=> ADP + GDP | cytosol | 2.7.4.10, 2.7.4.4 | 500637.6.peg.2022 or 500637.6.peg.6344 | -
ADNCYC: Adenylate Cyclase | ATP => 3,5-cyclic AMP(1-) + Diphosphate | cytosol | 4.6.1.1 | 500637.6.peg.4877 or 500637.6.peg.5354 or 500637.6.peg.555 or 500637.6.peg.998 | -
ADPRDP: ADPribose Diphosphatase | ADPribose + H2O => AMP + 2 H+ + alpha-D-Ribose 5-phosphate | cytosol | 3.6.1.13 | 500637.6.peg.1010 or 500637.6.peg.4824 or 500637.6.peg.5342 or 500637.6.peg.608 | -
ADSELK: Adenylyl-Selenate Kinase | Adenylylselenate + ATP => 3-Phosphoadenylylselenate + ADP + H+ | cytosol | 2.7.1.25 | 500637.6.peg.1547 or 500637.6.peg.6447 | -
ADSS: Adenylosuccinate Synthase | L-aspartate(1-) + GTP + IMP => N6-(1,2-Dicarboxyethyl)-AMP + GDP + 2 H+ + phosphate | cytosol | 6.3.4.4 | 500637.6.peg.4838 or 500637.6.peg.594 | -
AMPN: AMP nucleosidase | AMP + H2O => Adenine + alpha-D-Ribose 5-phosphate | cytosol | 3.2.2.4 | 500637.6.peg.3157 or 500637.6.peg.3788 | -
ADD: adenine deaminase | Adenine + H2O + H+ => Hypoxanthine + Ammonium | cytosol | 3.5.4.2 | 500637.6.peg.1573 or 500637.6.peg.6421 | -
PUNP1: Purine-Nucleoside Phosphorylase (Adenosine) | Adenosine + phosphate <=> Adenine + alpha-D-Ribose 1-phosphate | cytosol | 2.4.2.1 | 500637.6.peg.3209 or 500637.6.peg.335 or 500637.6.peg.3738 or 500637.6.peg.6754 | -
PUNP7: Purine-Nucleoside Phosphorylase (Xanthosine) | phosphate + xanthosine <=> alpha-D-Ribose 1-phosphate + Xanthine | cytosol | 2.4.2.-, 2.4.2.1 | 500637.6.peg.3209 or 500637.6.peg.335 or 500637.6.peg.3738 or 500637.6.peg.6754 | -
AP4AH: Ap4A hydrolase | P(1),P(4)-bis(5-adenosyl) tetraphosphate(4-) + H2O => 2 ADP + 2 H+ | cytosol | 3.6.1.41 | 500637.6.peg.1019 or 500637.6.peg.5333 | -
BPNT: 3, 5-Bisphosphate Nucleotidase | H2O + adenosine 3,5-bismonophosphate(4-) => AMP + phosphate | cytosol | 3.1.3.7, 3.1.3.97 | 500637.6.peg.4827 or 500637.6.peg.605 | -
CYTDK1: ATPcytidine 5-Phosphotransferase | ATP + Cytidine => ADP + CMP + H+ | cytosol | 2.7.1.213, 2.7.1.48 | 500637.6.peg.3097 or 500637.6.peg.4462 | -
CYTDK2: cytidine kinase (GTP) | Cytidine + GTP => CMP + GDP + H+ | cytosol | 2.7.1.213, 2.7.1.48 | 500637.6.peg.3097 or 500637.6.peg.4462 | -
CYTK1: Cytidylate Kinase (CMP) | ATP + CMP <=> ADP + CDP | cytosol | 2.7.4.14, 2.7.4.25 | 500637.6.peg.3430 or 500637.6.peg.4330 | -
ADK5: adenylate kinase (CTP) | AMP + CTP <=> ADP + CDP | cytosol | - | 500637.6.peg.2022 or 500637.6.peg.6344 | -
NDPK3: Nucleoside-Diphosphate Kinase (ATP:CDP) | ATP + CDP <=> ADP + CTP | cytosol | 2.7.4.6 | 500637.6.peg.2439 or 500637.6.peg.5925 | -
DCTPD2: dCTP deaminase | CTP + H2O + H+ => Ammonium + UTP | cytosol | 3.5.4.13 | 500637.6.peg.3098 or 500637.6.peg.4461 | -
CTPS1: CTP Synthase (NH3) | ATP + Ammonium + UTP => ADP + CTP + 2 H+ + phosphate | cytosol | 6.3.4.2 | 500637.6.peg.2005 or 500637.6.peg.6361 | -
RNTR3: ribonucleoside-triphosphate reductase (CTP) | CTP + Reduced thioredoxin => dCTP + H2O + Oxidized thioredoxin | cytosol | 1.17.4.2 | 500637.6.peg.4762 or 500637.6.peg.670 | -
ADK8: adenylate kinase (dCTP) | AMP + dCTP <=> ADP + dCDP | cytosol | - | 500637.6.peg.2022 or 500637.6.peg.6344 | -
CYTK2: Cytidylate Kinase (dCMP) | ATP + dCMP <=> ADP + dCDP | cytosol | 2.7.4.13, 2.7.4.14, 2.7.4.25 | 500637.6.peg.3430 or 500637.6.peg.4330 | -
NDPK7: Nucleoside-Diphosphate Kinase (ATP:dCDP) | ATP + dCDP <=> ADP + dCTP | cytosol | 2.7.4.6 | 500637.6.peg.2439 or 500637.6.peg.5925 | -
DCTPD: dCTP deaminase | dCTP + H2O + H+ => dUTP + Ammonium | cytosol | 3.5.4.13 | 500637.6.peg.3098 or 500637.6.peg.4461 | -
ADK11: adenylate kinase (dUTP) | AMP + dUTP <=> ADP + dUDP | cytosol | - | 500637.6.peg.2022 or 500637.6.peg.6344 | -
NDPK6: Nucleoside-Diphosphate Kinase (ATP:dUDP) | ATP + dUDP <=> ADP + dUTP | cytosol | 2.7.4.6 | 500637.6.peg.2439 or 500637.6.peg.5925 | -
URIDK3: ATP:dUMP Phosphotransferase | ATP + dUMP <=> ADP + dUDP | cytosol | - | 500637.6.peg.1067 or 500637.6.peg.5285 | -
CYTDK4: UTPcytidine 5-phosphotransferase | Cytidine + UTP => CMP + H+ + UDP | cytosol | - | 500637.6.peg.3097 or 500637.6.peg.4462 | -
NDPK2: Nucleoside-Diphosphate Kinase (ATP:UDP) | ATP + UDP <=> ADP + UTP | cytosol | 2.7.4.6 | 500637.6.peg.2439 or 500637.6.peg.5925 | -
RNTR4: ribonucleoside-triphosphate reductase (UTP) | Reduced thioredoxin + UTP => dUTP + H2O + Oxidized thioredoxin | cytosol | 1.17.4.2 | 500637.6.peg.4762 or 500637.6.peg.670 | -
UTPATPT: Uridine triphosphate:AMP phosphotransferase | AMP + UTP <=> ADP + UDP | cytosol | - | 500637.6.peg.2022 or 500637.6.peg.6344 | -
RNDR3: Ribonucleoside-Diphosphate Reductase (CDP) | CDP + Reduced thioredoxin => dCDP + H2O + Oxidized thioredoxin | cytosol | 1.17.4.1 | (500637.6.peg.1717 and 500637.6.peg.1718) or (500637.6.peg.2613 and 500637.6.peg.2614 and 500637.6.peg.2615) or (500637.6.peg.4618 and 500637.6.peg.4619 and 500637.6.peg.4620) or (500637.6.peg.5816 and 500637.6.peg.5817) | -
DGK1: Deoxyguanylate Kinase (dGMP:ATP) | ATP + dGMP <=> ADP + dGDP | cytosol | 2.7.4.12, 2.7.4.13, 2.7.4.8 | 500637.6.peg.1332 or 500637.6.peg.5025 | -
ADK9: adenylate kinase (dGTP) | AMP + dGTP <=> ADP + dGDP | cytosol | - | 500637.6.peg.2022 or 500637.6.peg.6344 | -
NDPK5: Nucleoside-Diphosphate Kinase (ATP:dGDP) | ATP + dGDP <=> ADP + dGTP | cytosol | 2.7.4.6 | 500637.6.peg.2439 or 500637.6.peg.5925 | -
NTPTP1: Nucleoside triphosphate tripolyhydrolase | dGTP + H2O => Deoxyguanosine + triphosphate(5-) | cytosol | 3.1.5.1 | 500637.6.peg.2001 or 500637.6.peg.6365 | -
ADK2: adenylate kinase (Inorganic triphosphate) | AMP + triphosphate(5-) <=> ADP + Diphosphate | cytosol | 2.7.4.3 | 500637.6.peg.2022 or 500637.6.peg.6344 | -
DURIK1: Deoxyuridine Kinase (ATP:Deoxyuridine) | ATP + Deoxyuridine => ADP + dUMP + H+ | cytosol | 2.7.1.145, 2.7.1.21 | 500637.6.peg.3282 or 500637.6.peg.3665 | -
TMDS: Thymidylate Synthase | dUMP + 5,10-Methylenetetrahydrofolate => 7,8-Dihydrofolate + dTMP | cytosol | 2.1.1.45 | 500637.6.peg.1035 or 500637.6.peg.5317 | -
DTMPK: DTMP Kinase | ATP + dTMP => ADP + dTDP | cytosol | 2.7.4.12, 2.7.4.13, 2.7.4.9 | 500637.6.peg.1822 or 500637.6.peg.5726 | -
ADK10: adenylate kinase (dTTP) | AMP + dTTP <=> ADP + dTDP | cytosol | - | 500637.6.peg.2022 or 500637.6.peg.6344 | -
NDPK4: Nucleoside-Diphosphate Kinase (ATP:dTDP) | ATP + dTDP <=> ADP + dTTP | cytosol | 2.7.4.6 | 500637.6.peg.2439 or 500637.6.peg.5925 | -
DURIPP: Deoxyuridine Phosphorylase | Deoxyuridine + phosphate <=> 2-Deoxy-D-ribose 1-phosphate + uracil | cytosol | 2.4.2.1, 2.4.2.2, 2.4.2.3 | 500637.6.peg.3209 or 500637.6.peg.335 or 500637.6.peg.3738 or 500637.6.peg.6754 | -
GTPDPDP: guanosine-5-triphosphate,3-diphosphate diphosphatase | Guanosine 3-diphosphate 5-triphosphate + H2O => H+ + phosphate + Guanosine 3,5-bis(diphosphate) | cytosol | 3.6.1.11, 3.6.1.40 | 500637.6.peg.4900 or 500637.6.peg.532 | -
PPGPPDP: guanosine-3,5-bis(diphosphate) 3-diphosphatase | H2O + Guanosine 3,5-bis(diphosphate) => GDP + Diphosphate | cytosol | 3.1.7.2 | 500637.6.peg.1330 or 500637.6.peg.5027 | -
IMPD: IMP Dehydrogenase | H2O + IMP + NAD+ => H+ + NADH + Xanthosine 5-phosphate | cytosol | 1.1.1.205 | 500637.6.peg.1926 or 500637.6.peg.5625 | -
GMPS2: GMP Synthase | ATP + L-glutamine + H2O + Xanthosine 5-phosphate => AMP + L-glutamate(1-) + GMP + 2 H+ + Diphosphate | cytosol | 6.3.5.2 | 500637.6.peg.5624 | -
GK1: Guanylate Kinase (GMP:ATP) | ATP + GMP <=> ADP + GDP | cytosol | 2.7.4.8 | 500637.6.peg.1332 or 500637.6.peg.5025 | -
GK2: guanylate kinase (GMPdATP) | dATP + GMP <=> dADP + GDP | cytosol | 2.7.4.8 | 500637.6.peg.1332 or 500637.6.peg.5025 | -
ADK7: adenylate kinase (dATP) | AMP + dATP <=> ADP + dADP | cytosol | - | 500637.6.peg.2022 or 500637.6.peg.6344 | -
NDPK8: Nucleoside-Diphosphate Kinase (ATP:dADP) | ATP + dADP <=> ADP + dATP | cytosol | 2.7.4.6 | 500637.6.peg.2439 or 500637.6.peg.5925 | -
r0345: ATP:AMP Phosphotransferase Ec:2.7.4.11 | ATP + dAMP(2-) <=> ADP + dADP | cytosol | - | 500637.6.peg.2022 or 500637.6.peg.6344 | -
NTD9: 5-Nucleotidase (GMP) | GMP + H2O => Guanosine + phosphate | cytosol | 3.1.3.5 | 500637.6.peg.1831 or 500637.6.peg.2034 or 500637.6.peg.5717 or 500637.6.peg.6332 | -
GNNUC: Guanosine ribohydrolase | Guanosine + H2O => Guanine + D-ribose | cytosol | 3.2.2.1, 3.2.2.8 | 500637.6.peg.249 or 500637.6.peg.2555 or 500637.6.peg.6543 or 500637.6.peg.6833 | -
GSNK: guanosine kinase | ATP + Guanosine => ADP + GMP + H+ | cytosol | 2.7.1.73 | 500637.6.peg.2025 or 500637.6.peg.6341 | -
NTD10: 5-Nucleotidase (XMP) | H2O + Xanthosine 5-phosphate => phosphate + xanthosine | cytosol | 3.1.3.5 | 500637.6.peg.1831 or 500637.6.peg.2034 or 500637.6.peg.5717 or 500637.6.peg.6332 | -
XTSNH: Xanthosine hydrolase | H2O + xanthosine => D-ribose + Xanthine | cytosol | 3.2.2.1 | 500637.6.peg.249 or 500637.6.peg.2555 or 500637.6.peg.6543 or 500637.6.peg.6833 | -
INSH: Inosine hydrolase | H2O + Inosine => Hypoxanthine + D-ribose | cytosol | 3.2.2.1, 3.2.2.2, 3.2.2.8 | 500637.6.peg.249 or 500637.6.peg.2555 or 500637.6.peg.6543 or 500637.6.peg.6833 | -
NDPK1: Nucleoside-Diphosphate Kinase (ATP:GDP) | ATP + GDP <=> ADP + GTP | cytosol | 2.7.4.6 | 500637.6.peg.2439 or 500637.6.peg.5925 | -
NTD6: 5-Nucleotidase (dAMP) | dAMP(2-) + H2O => 2-deoxyadenosine + phosphate | cytosol | 3.1.3.5, 3.1.3.89 | 500637.6.peg.1831 or 500637.6.peg.2034 or 500637.6.peg.5717 or 500637.6.peg.6332 | -
DADA: Deoxyadenosine Deaminase | 2-deoxyadenosine + H2O + H+ => Deoxyinosine + Ammonium | cytosol | 3.5.4.4 | 500637.6.peg.3224 or 500637.6.peg.3723 | -
NTD7: 5-Nucleotidase (AMP) | AMP + H2O => Adenosine + phosphate | cytosol | 3.1.3.5 | 500637.6.peg.1831 or 500637.6.peg.2034 or 500637.6.peg.5717 or 500637.6.peg.6332 | -
NTD8: 5-Nucleotidase (dGMP) | dGMP + H2O => Deoxyguanosine + phosphate | cytosol | 3.1.3.5, 3.1.3.89 | 500637.6.peg.1831 or 500637.6.peg.2034 or 500637.6.peg.5717 or 500637.6.peg.6332 | -
RNDR1: Ribonucleoside-Diphosphate Reductase (ADP) | ADP + Reduced thioredoxin => dADP + H2O + Oxidized thioredoxin | cytosol | 1.17.4.1 | (500637.6.peg.1717 and 500637.6.peg.1718) or (500637.6.peg.2613 and 500637.6.peg.2614 and 500637.6.peg.2615) or (500637.6.peg.4618 and 500637.6.peg.4619 and 500637.6.peg.4620) or (500637.6.peg.5816 and 500637.6.peg.5817) | -
RNDR2: Ribonucleoside-Diphosphate Reductase (GDP) | GDP + Reduced thioredoxin => dGDP + H2O + Oxidized thioredoxin | cytosol | 1.17.4.1 | (500637.6.peg.1717 and 500637.6.peg.1718) or (500637.6.peg.2613 and 500637.6.peg.2614 and 500637.6.peg.2615) or (500637.6.peg.4618 and 500637.6.peg.4619 and 500637.6.peg.4620) or (500637.6.peg.5816 and 500637.6.peg.5817) | -
RNDR4: Ribonucleoside-Diphosphate Reductase (UDP) | Reduced thioredoxin + UDP => dUDP + H2O + Oxidized thioredoxin | cytosol | 1.17.4.1 | (500637.6.peg.1717 and 500637.6.peg.1718) or (500637.6.peg.2613 and 500637.6.peg.2614 and 500637.6.peg.2615) or (500637.6.peg.4618 and 500637.6.peg.4619 and 500637.6.peg.4620) or (500637.6.peg.5816 and 500637.6.peg.5817) | -
RNTR1: ribonucleoside-triphosphate reductase (ATP) | ATP + Reduced thioredoxin => dATP + H2O + Oxidized thioredoxin | cytosol | 1.17.4.2 | 500637.6.peg.4762 or 500637.6.peg.670 | -
RNTR2: ribonucleoside-triphosphate reductase (GTP) | GTP + Reduced thioredoxin => dGTP + H2O + Oxidized thioredoxin | cytosol | 1.17.4.2 | 500637.6.peg.4762 or 500637.6.peg.670 | -
SADT: Sulfate Adenylyltransferase | ATP + H+ + sulfate => 5-adenylyl sulfate(2-) + Diphosphate | cytosol | 2.7.7.4 | (500637.6.peg.1545 and 500637.6.peg.1546) or (500637.6.peg.6448 and 500637.6.peg.6449) | -
ADSK: Adenylyl-Sulfate Kinase | 5-adenylyl sulfate(2-) + ATP => ADP + H+ + Phosphoadenosine phosphosulfate | cytosol | 2.7.1.25 | 500637.6.peg.1547 or 500637.6.peg.6447 | -
TMDK1: Thymidine Kinase (ATP:Thymidine) | ATP + Thymidine => ADP + dTMP + H+ | cytosol | 2.7.1.145, 2.7.1.21 | 500637.6.peg.3282 or 500637.6.peg.3665 | -
UMPK: UMP Kinase | ATP + UMP <=> ADP + UDP | cytosol | 2.7.4.14, 2.7.4.22, 2.7.4.4 | 500637.6.peg.1067 or 500637.6.peg.5285 | -
CYTDK3: ITPcytidine 5-phosphotransferase | Cytidine + ITP(3-) => CMP + H+ + IDP(3-) | cytosol | - | 500637.6.peg.3430 or 500637.6.peg.4330 | -
NDPK9: Nucleoside-Diphosphate Kinase (ATP:IDP) | ATP + IDP(3-) <=> ADP + ITP(3-) | cytosol | 2.7.4.6 | 500637.6.peg.2439 or 500637.6.peg.5925 | -

Genes: 500637.6.peg.419, 500637.6.peg.6671, 500637.6.peg.1573, 500637.6.peg.6421, 500637.6.peg.2022, 500637.6.peg.6344, 500637.6.peg.4877, 500637.6.peg.5354, 500637.6.peg.555, 500637.6.peg.998, 500637.6.peg.1010, 500637.6.peg.4824, 500637.6.peg.5342, 500637.6.peg.608, 500637.6.peg.1547, 500637.6.peg.6447, 500637.6.peg.4838, 500637.6.peg.594, 500637.6.peg.3157, 500637.6.peg.3788, 500637.6.peg.1019, 500637.6.peg.5333, 500637.6.peg.4827, 500637.6.peg.605, 500637.6.peg.2005, 500637.6.peg.6361, 500637.6.peg.3097, 500637.6.peg.4462, 500637.6.peg.3430, 500637.6.peg.4330, 500637.6.peg.3224, 500637.6.peg.3723, 500637.6.peg.3098, 500637.6.peg.4461, 500637.6.peg.1332, 500637.6.peg.5025, 500637.6.peg.1822, 500637.6.peg.5726, 500637.6.peg.3282, 500637.6.peg.3665, 500637.6.peg.3209, 500637.6.peg.335, 500637.6.peg.3738, 500637.6.peg.6754, 500637.6.peg.5624, 500637.6.peg.249, 500637.6.peg.2555, 500637.6.peg.6543, 500637.6.peg.6833, 500637.6.peg.2025, 500637.6.peg.6341, 500637.6.peg.4900, 500637.6.peg.532, 500637.6.peg.1926, 500637.6.peg.5625, 500637.6.peg.2439, 500637.6.peg.5925, 500637.6.peg.1831, 500637.6.peg.2034, 500637.6.peg.5717, 500637.6.peg.6332, 500637.6.peg.2001, 500637.6.peg.6365, 500637.6.peg.1330, 500637.6.peg.5027, 500637.6.peg.1717, 500637.6.peg.1718, 500637.6.peg.2613, 500637.6.peg.2614, 500637.6.peg.2615, 500637.6.peg.4618, 500637.6.peg.4619, 500637.6.peg.4620, 500637.6.peg.5816, 500637.6.peg.5817, 500637.6.peg.4762, 500637.6.peg.670, 500637.6.peg.1545, 500637.6.peg.1546, 500637.6.peg.6448, 500637.6.peg.6449, 500637.6.peg.1035, 500637.6.peg.5317, 500637.6.peg.1067, 500637.6.peg.5285